Transport, Inner Membrane in an organism or community that the file does not name (part 1 of 2)
Subsystem of SRR9220474.asm1 (Gibbons-Lab/2021_microbiome_course_data), a genome-scale metabolic model of an organism or community that the file does not name. It holds 201 reactions and 96 genes.
The model file names no subsystems; reactions are grouped by the subsystem or pathway that their identifiers have in BiGG, VMH, KEGG or MetaCyc, so a group may be only a fragment of its pathway.

1. 1,2 diacylglycerol transport via flipping (periplasm to cytoplasm, n-C14:0)
   1,2-Diacyl-sn-glycerol (ditetradecanoyl, n-C14:0) [periplasm] => 1,2-Diacyl-sn-glycerol (ditetradecanoyl, n-C14:0) [cytosol]
   MetaNetX MNXR94676

2. 1,2 diacylglycerol transport via flipping (periplasm to cytoplasm, n-C14:1)
   1,2-Diacyl-sn-glycerol (ditetradec-7-enoyl, n-C14:1) [periplasm] => 1,2-Diacyl-sn-glycerol (ditetradec-7-enoyl, n-C14:1) [cytosol]
   MetaNetX MNXR94677

3. 1,2 diacylglycerol transport via flipping (periplasm to cytoplasm, n-C16:0)
   1,2-Diacyl-sn-glycerol (dihexadecanoyl, n-C16:0) [periplasm] => 1,2-Diacyl-sn-glycerol (dihexadecanoyl, n-C16:0) [cytosol]
   MetaNetX MNXR94678

4. 1,2 diacylglycerol transport via flipping (periplasm to cytoplasm, n-C16:1)
   1,2-Diacyl-sn-glycerol (dihexadec-9-enoyl, n-C16:1) [periplasm] => 1,2-Diacyl-sn-glycerol (dihexadec-9-enoyl, n-C16:1) [cytosol]
   MetaNetX MNXR94679

5. 1,2 diacylglycerol transport via flipping (periplasm to cytoplasm, n-C18:0)
   1,2-Diacyl-sn-glycerol (dioctadecanoyl, n-C18:0) [periplasm] => 1,2-Diacyl-sn-glycerol (dioctadecanoyl, n-C18:0) [cytosol]
   MetaNetX MNXR94680

6. 1,2 diacylglycerol transport via flipping (periplasm to cytoplasm, n-C18:1)
   1,2-Diacyl-sn-glycerol (dioctadec-11-enoyl, n-C18:1) [periplasm] => 1,2-Diacyl-sn-glycerol (dioctadec-11-enoyl, n-C18:1) [cytosol]
   MetaNetX MNXR94681

7. 2 5 diketo D gluconate transport via proton symport  reversible  periplasm
   2,5-diketo-D-gluconate [periplasm] + H+ [periplasm] => 2,5-diketo-D-gluconate [cytosol] + H+ [cytosol]

8. 2-Acyl-sn-glycero-3-phosphoethanolamine (n-C12:0) transporter via facilitated diffusion (periplasm)
   2-Acyl-sn-glycero-3-phosphoethanolamine (n-C12:0) [periplasm] => 2-Acyl-sn-glycero-3-phosphoethanolamine (n-C12:0) [cytosol]
   MetaNetX MNXR94750

9. 2-Acyl-sn-glycero-3-phosphoethanolamine (n-C14:0) transporter via facilitated diffusion (periplasm)
   2-Acyl-sn-glycero-3-phosphoethanolamine (n-C14:0) [periplasm] => 2-Acyl-sn-glycero-3-phosphoethanolamine (n-C14:0) [cytosol]
   MetaNetX MNXR94751

10. 2-Acyl-sn-glycero-3-phosphoethanolamine (n-C14:1) transporter via facilitated diffusion (periplasm)
   2-Acyl-sn-glycero-3-phosphoethanolamine (n-C14:1) [periplasm] => 2-Acyl-sn-glycero-3-phosphoethanolamine (n-C14:1) [cytosol]
   MetaNetX MNXR94752

11. 2-Acyl-sn-glycero-3-phosphoethanolamine (n-C16:0) transporter via facilitated diffusion (periplasm)
   2-Acyl-sn-glycero-3-phosphoethanolamine (n-C16:0) [periplasm] => 2-Acyl-sn-glycero-3-phosphoethanolamine (n-C16:0) [cytosol]
   MetaNetX MNXR94753

12. 2-Acyl-sn-glycero-3-phosphoethanolamine (n-C16:1) transporter via facilitated diffusion (periplasm)
   2-Acyl-sn-glycero-3-phosphoethanolamine (n-C16:1) [periplasm] => 2-Acyl-sn-glycero-3-phosphoethanolamine (n-C16:1) [cytosol]
   MetaNetX MNXR94754

13. 2-Acyl-sn-glycero-3-phosphoethanolamine (n-C18:0) transporter via facilitated diffusion (periplasm)
   2-Acyl-sn-glycero-3-phosphoethanolamine (n-C18:0) [periplasm] => 2-Acyl-sn-glycero-3-phosphoethanolamine (n-C18:0) [cytosol]
   MetaNetX MNXR94755

14. 2-Acyl-sn-glycero-3-phosphoethanolamine (n-C18:1) transporter via facilitated diffusion (periplasm)
   2-Acyl-sn-glycero-3-phosphoethanolamine (n-C18:1) [periplasm] => 2-Acyl-sn-glycero-3-phosphoethanolamine (n-C18:1) [cytosol]
   MetaNetX MNXR94756

15. 2-Acyl-sn-glycero-3-phosphoglycerol (n-C12:0) transporter via facilitated diffusion (periplasm)
   2-Acyl-sn-glycero-3-phosphoglycerol (n-C12:0) [periplasm] => 2-Acyl-sn-glycero-3-phosphoglycerol (n-C12:0) [cytosol]
   MetaNetX MNXR94764

16. 2-Acyl-sn-glycero-3-phosphoglycerol (n-C14:0) transporter via facilitated diffusion (periplasm)
   2-Acyl-sn-glycero-3-phosphoglycerol (n-C14:0) [periplasm] => 2-Acyl-sn-glycero-3-phosphoglycerol (n-C14:0) [cytosol]
   MetaNetX MNXR94765

17. 2-Acyl-sn-glycero-3-phosphoglycerol (n-C14:1) transporter via facilitated diffusion (periplasm)
   2-Acyl-sn-glycero-3-phosphoglycerol (n-C14:1) [periplasm] => 2-Acyl-sn-glycero-3-phosphoglycerol (n-C14:1) [cytosol]
   MetaNetX MNXR94766

18. 2-Acyl-sn-glycero-3-phosphoglycerol (n-C16:0) transporter via facilitated diffusion (periplasm)
   2-Acyl-sn-glycero-3-phosphoglycerol (n-C16:0) [periplasm] => 2-Acyl-sn-glycero-3-phosphoglycerol (n-C16:0) [cytosol]
   MetaNetX MNXR94767

19. 2-Acyl-sn-glycero-3-phosphoglycerol (n-C16:1) transporter via facilitated diffusion (periplasm)
   2-Acyl-sn-glycero-3-phosphoglycerol (n-C16:1) [periplasm] => 2-Acyl-sn-glycero-3-phosphoglycerol (n-C16:1) [cytosol]
   MetaNetX MNXR94768

20. 2-Acyl-sn-glycero-3-phosphoglycerol (n-C18:0) transporter via facilitated diffusion (periplasm)
   2-Acyl-sn-glycero-3-phosphoglycerol (n-C18:0) [periplasm] => 2-Acyl-sn-glycero-3-phosphoglycerol (n-C18:0) [cytosol]
   MetaNetX MNXR94769

21. 2-Acyl-sn-glycero-3-phosphoglycerol (n-C18:1) transporter via facilitated diffusion (periplasm)
   2-Acyl-sn-glycero-3-phosphoglycerol (n-C18:1) [periplasm] => 2-Acyl-sn-glycero-3-phosphoglycerol (n-C18:1) [cytosol]
   MetaNetX MNXR94770

22. 3OXOADPt LPAREN pp RPAREN
   3-Oxoadipate [periplasm] + H+ [periplasm] => 3-Oxoadipate [cytosol] + H+ [cytosol]
   Genes: k141_26_207
   MetaNetX MNXR94969

23. 3,4DHBZ1t LPAREN pp RPAREN
   3,4-Dihydroxybenzoate [periplasm] + H+ [periplasm] => 3,4-Dihydroxybenzoate [cytosol] + H+ [cytosol]
   Genes: k141_25_99
   MetaNetX MNXR94984

24. 4 Oxopentanoate transport via Na symport
   4 Oxopentanoate [periplasm] + Sodium [periplasm] => 4 Oxopentanoate [cytosol] + Sodium [cytosol]

25. 5-Dehydro-D-gluconate transport via proton symport, reversible (periplasm)
   5-Dehydro-D-gluconate [periplasm] + H+ [periplasm] => 5-Dehydro-D-gluconate [cytosol] + H+ [cytosol]
   Genes: k141_21_44
   Rhea 28819, 28820; MetaNetX MNXR95066

26. 4-aminobutyrate transport in via proton symport (periplasm)
   4-Aminobutanoate [periplasm] + H+ [periplasm] => 4-Aminobutanoate [cytosol] + H+ [cytosol]
   Genes: k141_21_142
   Rhea 28915, 28916; MetaNetX MNXR94994

27. N-Acetyl-D-glucosamine transport via PEP:Pyr PTS  (periplasm)
   N-Acetyl-D-glucosamine [periplasm] + Phosphoenolpyruvate [cytosol] => N-Acetyl-D-glucosamine 6-phosphate [cytosol] + Pyruvate [cytosol]
   Genes: k141_21_12 or k141_21_215 or (k141_21_12 and k141_21_215)
   MetaNetX MNXR95253

28. Adenine transport via proton symport (reversible) (periplasm)
   Adenine [periplasm] + H+ [periplasm] => Adenine [cytosol] + H+ [cytosol]
   Genes: k141_21_128 or k141_26_74
   Rhea 28719, 28720; MetaNetX MNXR95446

29. 2-oxoglutarate reversible transport via symport (periplasm)
   2-Oxoglutarate [periplasm] + H+ [periplasm] => 2-Oxoglutarate [cytosol] + H+ [cytosol]
   Genes: k141_26_207
   Rhea 29011, 29012; MetaNetX MNXR95661

30. D-alanyl-D-alanine (DalaDala) transport via ABC system (periplasm)
   D-Alanyl-D-alanine [periplasm] + ATP [cytosol] + H2O [cytosol] => ADP [cytosol] + D-Alanyl-D-alanine [cytosol] + H+ [cytosol] + Phosphate [cytosol]
   Genes: (k141_25_90 and k141_26_314 and k141_26_315) or (k141_21_150 and k141_25_120 and k141_25_88 and k141_26_314) or (k141_21_149 and k141_25_120 and k141_25_87 and k141_25_88 and k141_25_91) or (k141_21_150 and k141_25_120 and k141_25_88 and k141_25_91 and k141_26_314) or (k141_21_150 and k141_25_120 and k141_25_88 and k141_26_314 and k141_29_31) or (k141_25_118 and k141_25_120 and k141_25_87 and k141_25_88 and k141_25_91) or (k141_25_118 and k141_25_120 and k141_25_87 and k141_25_91 and k141_26_315)
   MetaNetX MNXR95677

31. L-alanine transport via ABC system (periplasm)
   L-Alanine [periplasm] + ATP [cytosol] + H2O [cytosol] => ADP [cytosol] + L-Alanine [cytosol] + H+ [cytosol] + Phosphate [cytosol]
   Genes: k141_12_18 and k141_12_19 and k141_12_20 and k141_12_21
   MetaNetX MNXR95703

32. L-alanine transport in via proton symport (periplasm)
   L-Alanine [periplasm] + H+ [periplasm] => L-Alanine [cytosol] + H+ [cytosol]
   Genes: k141_9_6
   Rhea 29443, 29444; MetaNetX MNXR95704

33. Arginine/agmatine antiport (periplasm)
   Agmatine [cytosol] + L-Arginine [periplasm] <=> Agmatine [periplasm] + L-Arginine [cytosol]
   Rhea 29651, 29652; MetaNetX MNXR95938

34. L-arginine transport via ABC system (periplasm), EC 3.6.3.21
   L-Arginine [periplasm] + ATP [cytosol] + H2O [cytosol] => ADP [cytosol] + L-Arginine [cytosol] + H+ [cytosol] + Phosphate [cytosol]
   Genes: k141_13_3 or (k141_10_13 and k141_12_42) or (k141_12_42 and k141_12_43) or (k141_12_43 and k141_26_197) or (k141_13_3 and k141_26_197) or (k141_14_8 and k141_26_197) or (k141_26_197 and k141_9_22) or (k141_26_201 and k141_26_202) or (k141_12_41 and k141_12_43 and k141_26_197) or (k141_12_42 and k141_26_200 and k141_26_296)
   Rhea 29879, 29880; MetaNetX MNXR95952

35. L lysine transport in via proton symport  periplasm
   L-Arginine [periplasm] + H+ [periplasm] => L-Arginine [cytosol] + H+ [cytosol]
   Genes: k141_29_58

36. L-aspartate transport via ABC system (periplasm), EC 3.6.3.21
   L-Aspartate [periplasm] + ATP [cytosol] + H2O [cytosol] => ADP [cytosol] + L-Aspartate [cytosol] + H+ [cytosol] + Phosphate [cytosol]
   Genes: (k141_14_15 and k141_26_200) or (k141_26_198 and k141_26_200) or (k141_26_200 and k141_26_297) or (k141_12_42 and k141_26_200 and k141_26_296)
   Rhea 29039, 29040; MetaNetX MNXR96103

37. Beta-alanine transport in via proton symport (periplasm)
   Beta-Alanine [periplasm] + H+ [periplasm] => Beta-Alanine [cytosol] + H+ [cytosol]
   Genes: k141_9_6
   Rhea 29459, 29460; MetaNetX MNXR96212

38. Bicarbonate transport via ABC system (periplasm)
   ATP [cytosol] + H2O [cytosol] + Bicarbonate [periplasm] => ADP [cytosol] + H+ [cytosol] + Bicarbonate [cytosol] + Phosphate [cytosol]
   Genes: k141_26_69
   MetaNetX MNXR96227

39. Benzyl alcohol transport in via proton symport (periplasm)
   Benzyl alcohol [periplasm] + H+ [periplasm] => Benzyl alcohol [cytosol] + H+ [cytosol]
   MetaNetX MNXR96360

40. Calcium transport via ABC system (periplasm), EC 3.6.3.8
   ATP [cytosol] + Calcium [periplasm] + H2O [cytosol] => ADP [cytosol] + Calcium [cytosol] + H+ [cytosol] + Phosphate [cytosol]
   Genes: k141_25_81 or k141_6_3
   Rhea 18105, 18106; MetaNetX MNXR96434

41. Cellobiose transport via PEPPyr PTS
   Cellobiose [extracellular space] + Phosphoenolpyruvate [cytosol] => 6-Phospho-beta-D-glucosyl-(1,4)-D-glucose [cytosol] + Pyruvate [cytosol]
   Genes: k141_21_12
   MetaNetX MNXR96586

42. L-Cysteinylglycine (Cys-Gly) transport via ABC system (periplasm)
   ATP [cytosol] + Cys Gly [periplasm] + H2O [cytosol] => ADP [cytosol] + Cys Gly [cytosol] + H+ [cytosol] + Phosphate [cytosol]
   Genes: (k141_21_150 and k141_25_120 and k141_25_88 and k141_26_314) or (k141_21_149 and k141_25_120 and k141_25_87 and k141_25_88 and k141_25_91) or (k141_21_150 and k141_25_120 and k141_25_88 and k141_25_91 and k141_26_314) or (k141_21_150 and k141_25_120 and k141_25_88 and k141_26_314 and k141_29_31) or (k141_25_118 and k141_25_120 and k141_25_87 and k141_25_88 and k141_25_91) or (k141_25_118 and k141_25_120 and k141_25_87 and k141_25_91 and k141_26_315)
   MetaNetX MNXR96656

43. Choline transport via ABC system (periplasm)
   ATP [cytosol] + Choline [periplasm] + H2O [cytosol] => ADP [cytosol] + Choline [cytosol] + H+ [cytosol] + Phosphate [cytosol]
   Genes: k141_12_36
   Rhea 38715, 38716; MetaNetX MNXR96691

44. Chitobiose transport via PEP:Pyr PTS (periplasm)
   N,N'-diacetylchitobiose [periplasm] + Phosphoenolpyruvate [cytosol] => Diacetylchitobiose-6-phosphate [cytosol] + Pyruvate [cytosol]
   Genes: k141_21_12
   MetaNetX MNXR138170

45. Citrate proton symport periplasm
   Citrate [periplasm] + H+ [periplasm] => Citrate [cytosol] + H+ [cytosol]
   Genes: k141_26_207
   Rhea 32123, 32124; MetaNetX MNXR96746

46. Chloramphenicol transport via diffusion  periplasm to cytosol
   Chloramphenicol [periplasm] => Chloramphenicol [cytosol]

47. CO2 transporter via diffusion (periplasm)
   CO2 [periplasm] <=> CO2 [cytosol]
   Genes: none (spontaneous)
   MetaNetX MNXR96810

48. Creatine transport via proton symport  reversible  periplasm
   Creatine cytosol [periplasm] + H+ [periplasm] => Creatine cytosol [cytosol] + H+ [cytosol]
   Genes: k141_26_207

49. L-carnitine transport via ABC system (periplasm)
   ATP [cytosol] + L-Carnitine [periplasm] + H2O [cytosol] => ADP [cytosol] + L-Carnitine [cytosol] + H+ [cytosol] + Phosphate [cytosol]
   Genes: k141_26_291 or k141_27_26 or (k141_27_26 and k141_28_34)
   Rhea 38719, 38720; MetaNetX MNXR96905

50. L-carnitine outward transport (H+ antiport)
   L-Carnitine [periplasm] + H+ [periplasm] => L-Carnitine [cytosol] + H+ [cytosol]
   Genes: k141_26_207
   MetaNetX MNXR96907

51. Cretinine transport via proton symport  reversible  periplasm
   Creatinine [periplasm] + H+ [periplasm] => Creatinine [cytosol] + H+ [cytosol]

52. Crotonobetaine transport via ABC system (periplasm)
   ATP [cytosol] + Crotonobetaine [periplasm] + H2O [cytosol] => ADP [cytosol] + Crotonobetaine [cytosol] + H+ [cytosol] + Phosphate [cytosol]
   Genes: k141_26_291 or k141_27_26 or (k141_27_26 and k141_28_34)
   MetaNetX MNXR96938

53. Cronobetaine outward transport (H+ antiport)
   Crotonobetaine [periplasm] + H+ [periplasm] <=> Crotonobetaine [cytosol] + H+ [cytosol]
   Genes: k141_26_207
   MetaNetX MNXR96939

54. Copper transport via ABC system (periplasm), EC 3.6.3.4
   ATP [cytosol] + Copper [periplasm] + H2O [cytosol] => ADP [cytosol] + Copper [cytosol] + H+ [cytosol] + Phosphate [cytosol]
   Genes: k141_23_22 or k141_26_97
   Rhea 10376, 10377; MetaNetX MNXR96952

55. Cytidine transport in via proton symport (periplasm)
   Cytidine [periplasm] + H+ [periplasm] => Cytidine [cytosol] + H+ [cytosol]
   Rhea 29983, 29984; MetaNetX MNXR97044

56. Co transport via diffusion (periplasm to cytosol)
   Carbon monoxide [periplasm] <=> Carbon monoxide [cytosol]
   Genes: none (spontaneous)
   MetaNetX MNXR96863

57. D-alanine transport via ABC peptide transporter
   D-Alanine [periplasm] + ATP [cytosol] + H2O [cytosol] => ADP [cytosol] + D-Alanine [cytosol] + H+ [cytosol] + Phosphate [cytosol]
   Genes: k141_12_18 and k141_12_19 and k141_12_20 and k141_12_21

58. D-alanine transport in via proton symport (periplasm)
   D-Alanine [periplasm] + H+ [periplasm] => D-Alanine [cytosol] + H+ [cytosol]
   Genes: k141_9_6
   Rhea 28903, 28904; MetaNetX MNXR97135

59. D-serine transport in via proton symport (periplasm)
   H+ [periplasm] + D-Serine [periplasm] => H+ [cytosol] + D-Serine [cytosol]
   Genes: k141_9_6
   MetaNetX MNXR97798

60. 1-deoxy-d-xyluose transport
   1-deoxy-D-xylulose [periplasm] + H+ [periplasm] => 1-deoxy-D-xylulose [cytosol] + H+ [cytosol]
   MetaNetX MNXR97834

61. Ethanolamine transport in via proton symport
   Ethanolamine [periplasm] + H+ [periplasm] => Ethanolamine [cytosol] + H+ [cytosol]
   Genes: k141_26_306
   MetaNetX MNXR97975

62. Formaldehyde transport via diffusion (periplasm)
   Formaldehyde [periplasm] <=> Formaldehyde [cytosol]
   Genes: none (spontaneous)
   MetaNetX MNXR99238

63. Enterochelin transport2 via ABC system periplasm
   ATP [cytosol] + Enterochelin [cytosol] + H2O [cytosol] => ADP [cytosol] + Enterochelin [periplasm] + H+ [cytosol] + Phosphate [cytosol]
   Genes: k141_5_14
   MetaNetX MNXR99542

64. Fructose transport via PEP:Pyr PTS (f6p generating) (periplasm)
   D-Fructose [periplasm] + Phosphoenolpyruvate [cytosol] => D-Fructose 6-phosphate [cytosol] + Pyruvate [cytosol]
   Genes: k141_21_12
   MetaNetX MNXR99662

65. D-fructose transport via PEP:Pyr PTS (periplasm)
   D-Fructose [periplasm] + Phosphoenolpyruvate [cytosol] => D-Fructose 1-phosphate [cytosol] + Pyruvate [cytosol]
   Genes: k141_21_12
   MetaNetX MNXR99661

66. Sn-glycerol-3-phosphocholine transport via ABC system (periplasm)
   ATP [cytosol] + Sn-Glycero-3-phosphocholine [periplasm] + H2O [cytosol] => ADP [cytosol] + Sn-Glycero-3-phosphocholine [cytosol] + H+ [cytosol] + Phosphate [cytosol]
   Genes: (k141_13_8 and k141_14_23 and k141_4_22) or (k141_14_23 and k141_4_22 and k141_8_7)
   MetaNetX MNXR99873

67. Sn-glycerol-3-phosphoethanolamine transport via ABC system (periplasm)
   ATP [cytosol] + Sn-Glycero-3-phosphoethanolamine [periplasm] + H2O [cytosol] => ADP [cytosol] + Sn-Glycero-3-phosphoethanolamine [cytosol] + H+ [cytosol] + Phosphate [cytosol]
   Genes: (k141_13_8 and k141_14_23 and k141_4_22) or (k141_14_23 and k141_4_22 and k141_8_7)
   MetaNetX MNXR99883

68. Sn-glycerol-3-phosphoglycerol transport via ABC system (periplasm)
   ATP [cytosol] + Glycerophosphoglycerol [periplasm] + H2O [cytosol] => ADP [cytosol] + Glycerophosphoglycerol [cytosol] + H+ [cytosol] + Phosphate [cytosol]
   Genes: (k141_13_8 and k141_14_23 and k141_4_22) or (k141_14_23 and k141_4_22 and k141_8_7)
   MetaNetX MNXR99885

69. Sn-glycerol-3-phosphoethanolamine transport via ABC system (periplasm)
   ATP [cytosol] + Sn-Glycero-3-phospho-1-inositol [periplasm] + H2O [cytosol] => ADP [cytosol] + Sn-Glycero-3-phospho-1-inositol [cytosol] + H+ [cytosol] + Phosphate [cytosol]
   Genes: (k141_13_8 and k141_14_23 and k141_4_22) or (k141_14_23 and k141_4_22 and k141_8_7)
   MetaNetX MNXR99887

70. D-galactose transport via ABC system (periplasm), EC 3.6.3.17
   ATP [cytosol] + D-Galactose [periplasm] + H2O [cytosol] => ADP [cytosol] + D-Galactose [cytosol] + H+ [cytosol] + Phosphate [cytosol]
   Genes: k141_26_189 or (k141_26_187 and k141_26_188 and k141_26_190) or (k141_26_187 and k141_26_188 and k141_26_189 and k141_26_190)
   MetaNetX MNXR100023

71. D-gluconate transport via proton symport, reversible (periplasm)
   D-Gluconate [periplasm] + H+ [periplasm] => D-Gluconate [cytosol] + H+ [cytosol]
   Genes: k141_21_44
   Rhea 28831, 28832; MetaNetX MNXR100209

72. D-glucose transport via ABC system (periplasm), EC 3.6.3.17
   ATP [cytosol] + D-Glucose [periplasm] + H2O [cytosol] => ADP [cytosol] + D-Glucose [cytosol] + H+ [cytosol] + Phosphate [cytosol]
   Genes: k141_26_189 or (k141_12_6 and k141_14_23 and k141_5_31)
   MetaNetX MNXR100236

73. D-glucose transport via PEP:Pyr PTS (periplasm)
   D-Glucose [periplasm] + Phosphoenolpyruvate [cytosol] => D-Glucose 6-phosphate [cytosol] + Pyruvate [cytosol]
   Genes: k141_21_12
   MetaNetX MNXR100237

74. L-glutamine transport via ABC system (periplasm), EC 3.6.3.21
   ATP [cytosol] + L-Glutamine [periplasm] + H2O [cytosol] => ADP [cytosol] + L-Glutamine [cytosol] + H+ [cytosol] + Phosphate [cytosol]
   Genes: (k141_12_43 and k141_26_202) or (k141_26_200 and k141_26_202) or (k141_26_201 and k141_26_202)
   Rhea 29895, 29896; MetaNetX MNXR100258

75. Glutarate reversible transport via symport  periplasm
   Glutarate [periplasm] + H+ [periplasm] => Glutarate [cytosol] + H+ [cytosol]
   Genes: k141_26_207

76. L-glutamate transport via ABC system (periplasm), EC 3.6.3.21
   ATP [cytosol] + L-Glutamate [periplasm] + H2O [cytosol] => ADP [cytosol] + L-Glutamate [cytosol] + H+ [cytosol] + Phosphate [cytosol]
   Genes: (k141_14_15 and k141_26_200) or (k141_26_198 and k141_26_200) or (k141_26_200 and k141_26_297) or (k141_12_42 and k141_26_200 and k141_26_296)
   Rhea 29035, 29036; MetaNetX MNXR100299

77. Glyceraldehyde facilitated diffusion (periplasm)
   D-Glyceraldehyde [periplasm] <=> D-Glyceraldehyde [cytosol]
   Genes: k141_29_6
   MetaNetX MNXR100311

78. Sn-Glycerol 3-phosphate transport via ABC system (periplasm), EC 3.6.3.20
   ATP [cytosol] + Glycerol 3-phosphate [periplasm] + H2O [cytosol] => ADP [cytosol] + Glycerol 3-phosphate [cytosol] + H+ [cytosol] + Phosphate [cytosol]
   Genes: (k141_13_8 and k141_14_23 and k141_4_22) or (k141_14_23 and k141_4_22 and k141_8_7)
   Rhea 21668, 21669; MetaNetX MNXR100320

79. Glycerol transport via channel (periplasm)
   Glycerol [cytosol] <=> Glycerol [periplasm]
   Genes: k141_29_6 (can also be spontaneous)
   Rhea 29675, 29676; MetaNetX MNXR100343

80. Guanosine transport in via proton symport (periplasm)
   Guanosine [periplasm] + H+ [periplasm] => Guanosine [cytosol] + H+ [cytosol]
   MetaNetX MNXR100434

81. Guanine transport in via proton symport (periplasm)
   Guanine [periplasm] + H+ [periplasm] => Guanine [cytosol] + H+ [cytosol]
   Genes: k141_21_128 or k141_26_74
   MetaNetX MNXR100466

82. Guanine transport via diffusion (periplasm)
   Guanine [periplasm] <=> Guanine [cytosol]
   Genes: k141_21_128
   MetaNetX MNXR100465

83. H2O transport via diffusion (periplasm)
   H2O [periplasm] <=> H2O [cytosol]
   Genes: none (spontaneous)
   Rhea 29667, 29668; MetaNetX MNXR98641

84. Mercury  Hg2  transport via diffusion  periplasm to cytoplasm
   Mercury charged 2 [periplasm] => Mercury charged 2 [cytosol]

85. L-histidine transport via ABC system (periplasm), EC 3.6.3.21
   ATP [cytosol] + H2O [cytosol] + L-Histidine [periplasm] => ADP [cytosol] + H+ [cytosol] + L-Histidine [cytosol] + Phosphate [cytosol]
   Genes: k141_13_3 or (k141_12_43 and k141_26_197) or (k141_12_42 and k141_26_200 and k141_26_296) or (k141_13_3 and k141_26_197 and k141_26_199) or (k141_12_18 and k141_12_19 and k141_12_20 and k141_12_21)
   Rhea 29891, 29892; MetaNetX MNXR100644

86. L-histidine reversible transport via proton symport (periplasm)
   H+ [periplasm] + L-Histidine [periplasm] => H+ [cytosol] + L-Histidine [cytosol]
   Genes: k141_7_80
   Rhea 37047, 37048; MetaNetX MNXR100645

87. Hypoxanthine transport in via proton symport (periplasm)
   H+ [periplasm] + Hypoxanthine [periplasm] => H+ [cytosol] + Hypoxanthine [cytosol]
   Genes: k141_21_128
   MetaNetX MNXR100748

88. Hypoxanthine transport (periplasm)
   Hypoxanthine [periplasm] <=> Hypoxanthine [cytosol]
   Genes: k141_21_128
   MetaNetX MNXR100749

89. L-idonate transport via proton symport, reversible (periplasm), EC 3.6.3
   H+ [periplasm] + L-Idonate [periplasm] => H+ [cytosol] + L-Idonate [cytosol]
   Genes: k141_21_44
   Rhea 29571, 29572; MetaNetX MNXR100803

90. L-leucine transport via ABC system (periplasm)
   ATP [cytosol] + H2O [cytosol] + L-Leucine [periplasm] => ADP [cytosol] + H+ [cytosol] + L-Leucine [cytosol] + Phosphate [cytosol]
   Genes: (k141_12_42 and k141_26_200 and k141_26_296) or (k141_12_18 and k141_12_19 and k141_12_20 and k141_12_21)
   Rhea 29807, 29808; MetaNetX MNXR101054

91. L-lysine transport via ABC system (periplasm), EC 3.6.3.21
   ATP [cytosol] + H2O [cytosol] + L-Lysine [periplasm] => ADP [cytosol] + H+ [cytosol] + L-Lysine [cytosol] + Phosphate [cytosol]
   Genes: k141_13_3 or (k141_12_42 and k141_12_43) or (k141_12_43 and k141_26_197) or (k141_13_1 and k141_26_200) or (k141_13_3 and k141_26_197) or (k141_26_201 and k141_26_202) or (k141_12_41 and k141_12_43 and k141_26_197) or (k141_14_15 and k141_26_201 and k141_26_294)
   Rhea 29887, 29888; MetaNetX MNXR101265

92. L-lysine transport in via proton symport (periplasm)
   H+ [periplasm] + L-Lysine [periplasm] => H+ [cytosol] + L-Lysine [cytosol]
   Genes: k141_29_58
   Rhea 28911, 28912; MetaNetX MNXR101266

93. Maltohexaose transport via ABC system (periplasm)
   ATP [cytosol] + H2O [cytosol] + Maltohexaose [periplasm] => ADP [cytosol] + H+ [cytosol] + Maltohexaose [cytosol] + Phosphate [cytosol]
   Genes: (k141_13_8 and k141_14_23 and k141_20_18) or (k141_13_8 and k141_14_23 and k141_5_19) or (k141_14_23 and k141_20_18 and k141_28_34)
   MetaNetX MNXR101353

94. Maltose transport via ABC system (periplasm), EC 3.6.3.19
   ATP [cytosol] + H2O [cytosol] + Maltose [periplasm] => ADP [cytosol] + H+ [cytosol] + Maltose [cytosol] + Phosphate [cytosol]
   Genes: (k141_13_8 and k141_14_23 and k141_20_18) or (k141_13_8 and k141_14_23 and k141_5_19) or (k141_14_23 and k141_20_18 and k141_28_34)
   Rhea 22132, 22133; MetaNetX MNXR101362

95. Maltose transport via PEP:Pyr PTS (periplasm)
   Maltose [periplasm] + Phosphoenolpyruvate [cytosol] => Maltose 6'-phosphate [cytosol] + Pyruvate [cytosol]
   Genes: k141_21_12
   MetaNetX MNXR101363

96. D-mannose transport via PEP:Pyr PTS (periplasm)
   D-Mannose [periplasm] + Phosphoenolpyruvate [cytosol] => D-Mannose 6-phosphate [cytosol] + Pyruvate [cytosol]
   Genes: k141_21_12
   MetaNetX MNXR101401

97. Methanol reversible transport via diffusion (periplasm)
   Methanol [periplasm] <=> Methanol [cytosol]
   Genes: none (spontaneous)
   Rhea 34871, 34872; MetaNetX MNXR101464

98. D-methionine transport via ABC system (periplasm)
   ATP [cytosol] + H2O [cytosol] + D-Methionine [periplasm] => ADP [cytosol] + H+ [cytosol] + D-Methionine [cytosol] + Phosphate [cytosol]
   Genes: (k141_25_24 and k141_26_291) or (k141_25_22 and k141_25_24 and k141_26_291)
   Rhea 29767, 29768; MetaNetX MNXR101472

99. L-methionine transport via ABC system (periplasm)
   ATP [cytosol] + H2O [cytosol] + L-Methionine [periplasm] => ADP [cytosol] + H+ [cytosol] + L-Methionine [cytosol] + Phosphate [cytosol]
   Genes: (k141_25_24 and k141_26_291) or (k141_12_42 and k141_26_200 and k141_26_296) or (k141_25_22 and k141_25_24 and k141_26_291)
   Rhea 29779, 29780; MetaNetX MNXR101489

100. S-methylmethionine permease (periplasm)
   H+ [periplasm] + S-Methyl-L-methionine [periplasm] => H+ [cytosol] + S-Methyl-L-methionine [cytosol]
   Genes: k141_29_58
   MetaNetX MNXR101658

101. Manganese (Mn+2) transport in via proton symport (periplasm)
   H+ [periplasm] + Manganese [periplasm] => H+ [cytosol] + Manganese [cytosol]
   Genes: k141_27_74 or k141_28_46
   Rhea 29007, 29008; MetaNetX MNXR101681

102. NMN permease (periplasm)
   NMN [periplasm] => NMN [cytosol]
   Genes: k141_27_157
   Rhea 28482, 28483; MetaNetX MNXR101972

103. Nitrate transport via ABC system (periplasm), EC 3.6.3.26
   ATP [cytosol] + H2O [cytosol] + Nitrate [periplasm] => ADP [cytosol] + H+ [cytosol] + Nitrate [cytosol] + Phosphate [cytosol]
   Genes: k141_26_69 or k141_27_33 or (k141_21_60 and k141_26_69)
   Rhea 13181, 13182; MetaNetX MNXR101991